Pathway: Citrate cycle (TCA cycle) - Variovorax paradoxus S110
KEGG pathway vap00020
Organism: Variovorax paradoxus S110 (Prokaryotes > Bacteria > Betaproteobacteria > Variovorax)
The steps and any description are KEGG's general ones. This genome's genes are matched to them by orthology.
Class: Metabolism > Carbohydrate metabolism

The citrate cycle (TCA cycle, Krebs cycle) is an important aerobic pathway for the final steps of the oxidation of carbohydrates and fatty acids. The cycle starts with acetyl-CoA, the activated form of acetate, derived from glycolysis and pyruvate oxidation for carbohydrates and from beta oxidation of fatty acids. The two-carbon acetyl group in acetyl-CoA is transferred to the four-carbon compound of oxaloacetate to form the six-carbon compound of citrate. In a series of reactions two carbons in citrate are oxidized to CO2 and the reaction pathway supplies NADH for use in the oxidative phosphorylation and other metabolic processes. The pathway also supplies important precursor metabolites including 2-oxoglutarate. At the end of the cycle the remaining four-carbon part is transformed back to oxaloacetate. According to the genome sequence data, many organisms seem to lack genes for the full cycle, but contain genes for specific segments.

Citrate cycle (TCA cycle, Krebs cycle) (module M00009, complete in this genome):
Step 1: Acetyl-CoA + Oxaloacetate <=> Citrate. Citrate + CoA <=> Acetyl-CoA + H2O + Oxaloacetate (R00351, EC 2.3.3.1). Catalysed by citrate synthase: Vapar_5653, Vapar_5753, Vapar_4823, Vapar_1425, Vapar_1313.
Step 2: Citrate <=> Isocitrate. Citrate <=> cis-Aconitate + H2O (R01325, EC 4.2.1.3). Catalysed by aconitate hydratase: Vapar_1440, Vapar_6188; aconitate hydratase 2 / 2-methylisocitrate dehydratase: Vapar_1436. Then: Isocitrate <=> cis-Aconitate + H2O (R01900, EC 4.2.1.3). Catalysed by aconitate hydratase: Vapar_1440, Vapar_6188; aconitate hydratase 2 / 2-methylisocitrate dehydratase: Vapar_1436. Alternatively: Citrate <=> Isocitrate (R01324, EC 4.2.1.3). Catalysed by aconitate hydratase: Vapar_1440, Vapar_6188; aconitate hydratase 2 / 2-methylisocitrate dehydratase: Vapar_1436.
Step 3: Isocitrate => 2-Oxoglutarate. Isocitrate + NADP+ <=> Oxalosuccinate + NADPH + H+ (R01899, EC 1.1.1.42). Catalysed by isocitrate dehydrogenase: Vapar_2649. Then: Oxalosuccinate <=> 2-Oxoglutarate + CO2 (R00268, EC 1.1.1.42). Catalysed by isocitrate dehydrogenase: Vapar_2649. Alternatively: Isocitrate + NADP+ <=> 2-Oxoglutarate + CO2 + NADPH + H+ (R00267, EC 1.1.1.42). Catalysed by isocitrate dehydrogenase: Vapar_2649. Alternatively: Isocitrate + NAD+ <=> 2-Oxoglutarate + CO2 + NADH + H+ (R00709, EC 1.1.1.41). Catalysed by isocitrate dehydrogenase (NAD+): Vapar_4079.
Step 4: 2-Oxoglutarate + Enzyme N6-(lipoyl)lysine => [Dihydrolipoyllysine-residue succinyltransferase] S-succinyldihydrolipoyllysine. 2-Oxoglutarate + Thiamin diphosphate <=> 3-Carboxy-1-hydroxypropyl-ThPP + CO2 (R00621, EC 1.2.4.2). Catalysed by 2-oxoglutarate dehydrogenase E1 component: Vapar_2171. Then: 3-Carboxy-1-hydroxypropyl-ThPP + Enzyme N6-(lipoyl)lysine <=> [Dihydrolipoyllysine-residue succinyltransferase] S-succinyldihydrolipoyllysine + Thiamin diphosphate (R03316, EC 1.2.4.2). Catalysed by 2-oxoglutarate dehydrogenase E1 component: Vapar_2171. Alternatively: 2-Oxoglutarate + Enzyme N6-(lipoyl)lysine <=> [Dihydrolipoyllysine-residue succinyltransferase] S-succinyldihydrolipoyllysine + CO2 (R01700, EC 1.2.4.2). Catalysed by 2-oxoglutarate dehydrogenase E1 component: Vapar_2171.
Step 5: [Dihydrolipoyllysine-residue succinyltransferase] S-succinyldihydrolipoyllysine <=> Succinyl-CoA + Enzyme N6-(dihydrolipoyl)lysine. Succinyl-CoA + Enzyme N6-(dihydrolipoyl)lysine <=> CoA + [Dihydrolipoyllysine-residue succinyltransferase] S-succinyldihydrolipoyllysine (R02570, EC 2.3.1.61). Catalysed by 2-oxoglutarate dehydrogenase E2 component (dihydrolipoamide succinyltransferase): Vapar_2172.
Step 6: Enzyme N6-(dihydrolipoyl)lysine <=> Enzyme N6-(lipoyl)lysine. Enzyme N6-(dihydrolipoyl)lysine + NAD+ <=> Enzyme N6-(lipoyl)lysine + NADH + H+ (R07618, EC 1.8.1.4). Catalysed by dihydrolipoyl dehydrogenase: Vapar_5336, Vapar_2165, Vapar_2173.
  Alternative to steps 4-5: 2-Oxoglutarate <=> Succinyl-CoA. 2 Reduced ferredoxin + Succinyl-CoA + CO2 + 2 H+ <=> 2 Oxidized ferredoxin + 2-Oxoglutarate + CoA (R01197, EC 1.2.7.11, 1.2.7.3). Catalysed by 2-oxoglutarate/2-oxoacid ferredoxin oxidoreductase subunit alpha: Vapar_5478; 2-oxoglutarate/2-oxoacid ferredoxin oxidoreductase subunit beta: Vapar_5477.
Step 7: Succinyl-CoA <=> Succinate. ATP + Succinate + CoA <=> ADP + Orthophosphate + Succinyl-CoA (R00405, EC 6.2.1.5). Catalysed by succinyl-CoA synthetase alpha subunit: Vapar_4481, Vapar_5191; succinyl-CoA synthetase beta subunit: Vapar_4482, Vapar_5192.
Step 8: Succinate <=> Fumarate. Quinone + Succinate <=> Hydroquinone + Fumarate (R02164, EC 1.3.5.1). Catalysed by succinate dehydrogenase flavoprotein subunit: Vapar_1428; succinate dehydrogenase iron-sulfur subunit: Vapar_1427; succinate dehydrogenase cytochrome b subunit: Vapar_1430; succinate dehydrogenase membrane anchor subunit: Vapar_1429; succinate dehydrogenase flavoprotein subunit: Vapar_5615; succinate dehydrogenase iron-sulfur subunit: Vapar_5618; succinate dehydrogenase subunit C: Vapar_5617; succinate dehydrogenase subunit D: Vapar_5616.
Step 9: Fumarate <=> (S)-Malate. (S)-Malate <=> Fumarate + H2O (R01082, EC 4.2.1.2). Catalysed by fumarate hydratase, class I: Vapar_2518; fumarate hydratase, class II: Vapar_2522.
Step 10: (S)-Malate <=> Oxaloacetate. (S)-Malate + NAD+ <=> Oxaloacetate + NADH + H+ (R00342, EC 1.1.1.37). Catalysed by malate dehydrogenase: Vapar_1432.

Pyruvate oxidation, pyruvate => acetyl-CoA (module M00307, complete in this genome):
Step 1: Pyruvate + Thiamin diphosphate => 2-(alpha-Hydroxyethyl)thiamine diphosphate. Pyruvate + Thiamin diphosphate <=> 2-(alpha-Hydroxyethyl)thiamine diphosphate + CO2 (R00014, EC 1.2.4.1). Catalysed by pyruvate dehydrogenase E1 component: Vapar_5334, Vapar_2162, Vapar_5149.
Step 2: 2-(alpha-Hydroxyethyl)thiamine diphosphate + Enzyme N6-(lipoyl)lysine <=> [Dihydrolipoyllysine-residue acetyltransferase] S-acetyldihydrolipoyllysine + Thiamin diphosphate (R03270, EC 1.2.4.1). Catalysed by pyruvate dehydrogenase E1 component: Vapar_5334, Vapar_2162, Vapar_5149.
Step 3: [Dihydrolipoyllysine-residue acetyltransferase] S-acetyldihydrolipoyllysine <=> Acetyl-CoA + Enzyme N6-(dihydrolipoyl)lysine. Acetyl-CoA + Enzyme N6-(dihydrolipoyl)lysine <=> CoA + [Dihydrolipoyllysine-residue acetyltransferase] S-acetyldihydrolipoyllysine (R02569, EC 2.3.1.12). Catalysed by pyruvate dehydrogenase E2 component (dihydrolipoyllysine-residue acetyltransferase): Vapar_5335, Vapar_2163.
  Alternative to steps 1-3: Pyruvate => Acetyl-CoA. Pyruvate + CoA + NAD+ <=> Acetyl-CoA + CO2 + NADH + H+ (R00209, EC 1.2.1.104). Catalysed by pyruvate dehydrogenase E1 component: Vapar_5334, Vapar_2162, Vapar_5149; dihydrolipoyl dehydrogenase: Vapar_5336, Vapar_2165, Vapar_2173; pyruvate dehydrogenase E2 component (dihydrolipoyllysine-residue acetyltransferase): Vapar_5335, Vapar_2163. Alternatively: 2 Reduced ferredoxin + Acetyl-CoA + CO2 + 2 H+ <=> 2 Oxidized ferredoxin + Pyruvate + CoA (R01196, EC 1.2.7.11). Catalysed by 2-oxoglutarate/2-oxoacid ferredoxin oxidoreductase subunit alpha: Vapar_5478; 2-oxoglutarate/2-oxoacid ferredoxin oxidoreductase subunit beta: Vapar_5477.
Step 4: Enzyme N6-(dihydrolipoyl)lysine <=> Enzyme N6-(lipoyl)lysine. Reaction R07618 (Vapar_5336, Vapar_2165, Vapar_2173), as in step 6 of module M00009.

Further reactions:
  Oxaloacetate => Phosphoenolpyruvate. GTP + Oxaloacetate <=> GDP + Phosphoenolpyruvate + CO2 (R00431, EC 4.1.1.32). Catalysed by phosphoenolpyruvate carboxykinase (GTP): Vapar_0147.
  Oxaloacetate => Phosphoenolpyruvate. ITP + Oxaloacetate <=> IDP + Phosphoenolpyruvate + CO2 (R00726, EC 4.1.1.32). Catalysed by phosphoenolpyruvate carboxykinase (GTP): Vapar_0147.

Compounds on the reference map, across all species:
Pyruvate; Acetyl-CoA; 2-Oxoglutarate; Oxaloacetate; Succinate; Thiamin diphosphate; Phosphoenolpyruvate; Succinyl-CoA; Fumarate; (S)-Malate; Citrate; Isocitrate; cis-Aconitate; 2-(alpha-Hydroxyethyl)thiamine diphosphate; Oxalosuccinate; 3-Carboxy-1-hydroxypropyl-ThPP; Enzyme N6-(lipoyl)lysine; Enzyme N6-(dihydrolipoyl)lysine; [Dihydrolipoyllysine-residue succinyltransferase] S-succinyldihydrolipoyllysine; [Dihydrolipoyllysine-residue acetyltransferase] S-acetyldihydrolipoyllysine

Modules complete in this genome:
  Citrate cycle, first carbon oxidation, oxaloacetate => 2-oxoglutarate (M00010)
  Citrate cycle, second carbon oxidation, 2-oxoglutarate => oxaloacetate (M00011)
  Gluconeogenesis, oxaloacetate => fructose-6P (M00003)
  Citrate cycle (TCA cycle, Krebs cycle) (M00009)
  Pyruvate oxidation, pyruvate => acetyl-CoA (M00307)

Related pathways:
  Glycolysis / Gluconeogenesis; Ascorbate and aldarate metabolism; Fatty acid biosynthesis; Fatty acid degradation; Oxidative phosphorylation; Arginine biosynthesis; Alanine, aspartate and glutamate metabolism; Valine, leucine and isoleucine degradation; Tyrosine metabolism; D-Amino acid metabolism; Glyoxylate and dicarboxylate metabolism
